One subsystem of Model Exported from COBRA Toolbox (hongzhonglu/yeast_GEM_multi_omics_analysis), a genome-scale metabolic model of Saccharomyces cerevisiae S288C: 16 reactions and 8 genes.

reaction | equation | compartment | EC | gene rule | PMID
3-dehydrosphinganine reductase | 3-ketosphinganine + H+ + NADPH → NADP(+) + sphinganine | cytoplasm | - | TSC10 | -
ceramide-1 synthase (24C) | sphinganine + tetracosanoyl-CoA → ceramide-1 (C24) + coenzyme A + H+ | cytoplasm | - | LAC1 and LAG1 and LIP1 | -
ceramide-1 hydroxylase (24C) | ceramide-1 (C24) + H+ + NADPH + oxygen → ceramide-2 (C24) + H2O + NADP(+) | cytoplasm | - | SUR2 | -
ceramide-3 synthase (24C) | ceramide-2 (C24) + H+ + NADPH + oxygen → ceramide-3 (C24) + H2O + NADP(+) | cytoplasm | - | SCS7 | -
ceramide-4 synthase (24C) | ceramide-3 (C24) + H+ + NADPH + oxygen → ceramide-4 (C24) + H2O + NADP(+) | cytoplasm | - | SCS7 | -
ceramide-1 hydroxylase (24C) | ceramide-1 (C24) + H+ + NADPH + oxygen → ceramide-2' (C24) + H2O + NADP(+) | cytoplasm | - | SCS7 | -
ceramide-1 synthase (26C) | hexacosanoyl-CoA + sphinganine → ceramide-1 (C26) + coenzyme A + H+ | cytoplasm | - | LAC1 and LAG1 and LIP1 | -
ceramide-1 hydroxylase (26C) | ceramide-1 (C26) + H+ + NADPH + oxygen → ceramide-2 (C26) + H2O + NADP(+) | cytoplasm | - | SUR2 | -
ceramide-3 synthase (26C) | ceramide-2 (C26) + H+ + NADPH + oxygen → ceramide-3 (C26) + H2O + NADP(+) | cytoplasm | - | SCS7 | -
ceramide-4 synthase (26C) | ceramide-3 (C26) + H+ + NADPH + oxygen → ceramide-4 (C26) + H2O + NADP(+) | cytoplasm | - | SCS7 | -
ceramide-1 hydroxylase (26C) | ceramide-1 (C26) + H+ + NADPH + oxygen → ceramide-2' (C26) + H2O + NADP(+) | cytoplasm | - | SCS7 | -
phytosphingosine synthesis | H+ + NADPH + oxygen + sphinganine → H2O + NADP(+) + phytosphingosine | cytoplasm | - | SUR2 | -
ceramide-2 synthase (24C) | phytosphingosine + tetracosanoyl-CoA → ceramide-2 (C24) + coenzyme A + H+ | cytoplasm | - | LAC1 and LAG1 and LIP1 | -
ceramide-2 synthase (26C) | hexacosanoyl-CoA + phytosphingosine → ceramide-2 (C26) + coenzyme A + H+ | cytoplasm | - | LAC1 and LAG1 and LIP1 | -
sphingoid base-phosphate phosphatase (phytosphingosine 1-phosphate) | H2O + phytosphingosine 1-phosphate → phosphate + phytosphingosine | cytoplasm | - | LCB3 or YSR3 | -
sphingoid base-phosphate phosphatase (sphinganine 1-phosphatase) | H2O + sphinganine 1-phosphate → phosphate + sphinganine | cytoplasm | - | LCB3 or YSR3 | -

Genes: TSC10, SUR2, SCS7, LAC1, LAG1, LIP1, LCB3, YSR3

Subsystem: Sphingolipid metabolism